Reactions with no subsystem in Aliarcobacter butzleri RM4018 (part 1 of 2)
Subsystem of KBase model GCF_000014025.1, a genome-scale metabolic model of Aliarcobacter butzleri RM4018. It holds 210 reactions and 151 genes.

- 24 UDP-N-acetylglucosamine + Anteisoheptadecanoyllipoteichoic acid (n=24), linked, unsubstituted <-> 24 UDP + Anteisoheptadecanoyllipoteichoic acid (n=24), linked, N-acetyl-D-glucosamine in the cytosol. anteisoheptadecanoyl-lipoteichoic acid synthesis (n=24), linked, N-acetylglucosamine substituted (EC 2.7.8.-), encoded by ABU_RS03470.
- Citrate <-> Isocitrate in the cytosol. citrate hydroxymutase (EC 4.2.1.3), encoded by ABU_RS07180. KEGG R01324.
- CoA + Myristoyl-ACP <-> Myristoyl-CoA + ACP in the cytosol. [Acyl-carrier-protein] acetyltransferase, encoded by fabD.
- Glycerol-3-phosphate + Myristoyl-CoA -> CoA + 1-tetradecanoyl-sn-glycerol 3-phosphate in the cytosol. myristoyl-glycerol-3-phosphate O-acyltransferase (EC 2.3.1.15), encoded by plsX and plsY.
- H+ + Myristoyl-CoA + 1-tetradecanoyl-sn-glycerol 3-phosphate -> CoA + 1,2-ditetradecanoyl-sn-glycerol 3-phosphate in the cytosol. myristoyl-1-acylglycerol-3-phosphate O-acyltransferase (EC 2.3.1.51), encoded by ABU_RS00965 and ABU_RS10595.
- CoA + H+ + Octodecanoyl-ACP <-> strcoa + ACP in the cytosol. stearyl-ACP:[acyl-carrier-protein] transferase (EC 2.3.1.3), encoded by fabD.
- H+ + strcoa + 1-octadecanoyl-sn-glycerol 3-phosphate -> CoA + 1,2-dioctadecanoyl-sn-glycerol 3-phosphate in the cytosol. stearoyl-1-acylglycerol-3-phosphate O-acyltransferase (EC 2.3.1.51), encoded by ABU_RS00965 and ABU_RS10595.
- CoA + 2 H+ + 13-methyl-tetra-decanoyl-ACP <-> fa3coa + ACP in the cytosol. 13-methyl-tetra-decanoyl-ACP:[acyl-carrier-protein] transferase (EC 2.3.1.0), encoded by fabD.
- Glycerol-3-phosphate + fa3coa -> CoA + 1-isopentadecanoyl-sn-glycerol 3-phosphate in the cytosol. isopentadecanoyl-glycerol-3-phosphate O-acyltransferase (EC 2.3.1.15), encoded by plsY and plsX.
- fa3coa + 1-isopentadecanoyl-sn-glycerol 3-phosphate -> CoA + H+ + 1,2-diisopentadecanoyl-sn-glycerol 3-phosphate in the cytosol. isopentadecanoyl-1-acylglycerol-3-phosphate O-acyltransferase (EC 2.3.1.51), encoded by ABU_RS00965 and ABU_RS10595.
- ATP + 1,2-Diisopentadecanoyl-sn-glycerol <-> ADP + 1,2-diisopentadecanoyl-sn-glycerol 3-phosphate in the cytosol. isopentadecanoyl-Diacylglycerol kinase (EC 2.7.1.107), encoded by ABU_RS09095.
- CTP + 1,2-diisopentadecanoyl-sn-glycerol 3-phosphate <-> PPi + H+ + CDP-1,2-diisopentadecanoylglycerol in the cytosol. isopentadecanoyl-phosphatidate cytidylyltransferase (EC 2.7.7.41), encoded by ABU_RS00960 and ABU_RS00805.
- Glycerol-3-phosphate + CDP-1,2-diisopentadecanoylglycerol <-> CMP + Diisopentadecanoylphosphatidylglycerophosphate in the cytosol. isopentadecanoyl-CDPdiacylglycerol:sn-glycerol-3-phosphate 3-phosphatidyltransferase (EC 2.7.8.5), encoded by ABU_RS00955 and pgsA.
- H2O + Diisopentadecanoylphosphatidylglycerophosphate -> Phosphate + H+ + Diisopentadecanoylphosphatidylglycerol in the cytosol. isopentadecanoyl-Phosphatidylglycerophosphate phosphohydrolase (EC 3.1.3.27), encoded by ABU_RS00645.
- L-Serine + CDP-1,2-diisopentadecanoylglycerol -> CMP + 2 H+ + Diisopentadecanoylphosphatidylserine in the cytosol. isopentadecanoyl-CDPdiacylglycerol-serine O-phosphatidyltransferase (EC 2.7.8.8), encoded by ABU_RS05775.
- 2 H+ + Diisopentadecanoylphosphatidylserine <-> CO2 + Diisopentadecanoylphosphatidylethanolamine in the cytosol. isopentadecanoyl-phosphatidylserine decarboxylase (EC 4.1.1.65), encoded by ABU_RS10930.
- 2-Methylbutyryl-CoA + ACP <-> CoA + H+ + 2-methylbutyryl-ACP in the cytosol. 2-methylbutanoyl-CoA:[acyl-carrier-protein] transferase (EC 2.3.1.0), encoded by fabD.
- Malonyl-acyl-carrierprotein- + 2-methylbutyryl-ACP -> CO2 + ACP + 4-methyl-3-oxo-hexanoyl-ACP in the cytosol. 4-methyl-3-oxo-hexanoyl-ACP:malonyl-[acyl-carrier-protein] C-acyltransferase (decarboxylating) (EC 2.3.1.0), encoded by ABU_RS10265 and ABU_RS01475.
- Isobutyryl-CoA + ACP <-> CoA + H+ + isobutyryl-ACP in the cytosol. 2-methylpropionyl-CoA:[acyl-carrier-protein] transferase (EC 2.3.1.0), encoded by fabD.
- Malonyl-acyl-carrierprotein- + isobutyryl-ACP -> CO2 + ACP + 4-methyl-3-oxo-pentanoyl-ACP in the cytosol. 2-methylpropionyl-ACP:malonyl-[acyl-carrier-protein] C-acyltransferase (decarboxylating) (EC 2.3.1.0), encoded by ABU_RS10265 and ABU_RS01475.
- CoA + 2 H+ + 14-methyl-hexa-decanoyl-ACP <-> fa12coa + ACP in the cytosol. 14-methyl-hexa-decanoyl-ACP:[acyl-carrier-protein] transferase (EC 2.3.1.0), encoded by fabD.
- fa12coa + 1-anteisoheptadecanoyl-sn-glycerol 3-phosphate -> CoA + H+ + 1,2-dianteisoheptadecanoyl-sn-glycerol 3-phosphate in the cytosol. anteisoheptadecanoyl-1-acylglycerol-3-phosphate O-acyltransferase (EC 2.3.1.51), encoded by ABU_RS00965 and ABU_RS10595.
- ATP + 1,2-Dianteisoheptadecanoyl-sn-glycerol <-> ADP + 1,2-dianteisoheptadecanoyl-sn-glycerol 3-phosphate in the cytosol. anteisoheptadecanoyl-Diacylglycerol kinase (EC 2.7.1.107), encoded by ABU_RS09095.
- CTP + 1,2-dianteisoheptadecanoyl-sn-glycerol 3-phosphate <-> PPi + H+ + CDP-1,2-dianteisoheptadecanoylglycerol in the cytosol. anteisoheptadecanoyl-phosphatidate cytidylyltransferase (EC 2.7.7.41), encoded by ABU_RS00805 and ABU_RS00960.
- L-Serine + CDP-1,2-dianteisoheptadecanoylglycerol -> CMP + 2 H+ + Dianteisoheptadecanoylphosphatidylserine in the cytosol. anteisoheptadecanoyl-CDPdiacylglycerol-serine O-phosphatidyltransferase (EC 2.7.8.8), encoded by ABU_RS05775.
- 2 H+ + Dianteisoheptadecanoylphosphatidylserine <-> CO2 + Dianteisoheptadecanoylphosphatidylethanolamine in the cytosol. anteisoheptadecanoyl-phosphatidylserine decarboxylase (EC 4.1.1.65), encoded by ABU_RS10930.
- 35.5403 H2O + 40.1102 ATP + 0.00309647 NAD + 0.00309647 NADP + 0.00309647 CoA + 0.00309647 FAD + 0.00309647 Pyridoxal phosphate + 0.00309647 S-Adenosyl-L-methionine + 0.219088 L-Glutamate + 0.00309647 Heme + 0.00309647 Mn2+ + 0.50987 Glycine + 0.00309647 Zn2+ + 0.427934 L-Alanine + 0.135407 GTP + 0.285438 L-Lysine + 0.200831 L-Aspartate + 0.00309647 GSH + 0.00309647 Sulfate + 0.246697 L-Arginine + 0.0841036 CTP + 0.219088 L-Glutamine + 0.179456 L-Serine + 0.00309647 TPP + 0.00309647 Cu2+ + 0.127801 L-Methionine + 0.0908319 UTP + 0.00309647 Ca2+ + 0.0472019 L-Tryptophan + 0.154519 L-Phenylalanine + 0.120677 L-Tyrosine + 0.0761465 L-Cysteine + 0.00309647 Tetrahydrofolate + 0.00309647 Cl- + 0.375389 L-Leucine + 0.0233957 dATP + 0.00309647 Putrescine + 0.0792636 L-Histidine + 0.184355 L-Proline + 0.200831 L-Asparagine + 0.00309647 Co2+ + 0.352233 L-Valine + 0.211073 L-Threonine + 0.00309647 Calomide + 0.00309647 10-Formyltetrahydrofolate + 0.00309647 K+ + 0.00309647 Riboflavin + 0.00865322 dGTP + 0.00309647 Mg + 0.00309647 Spermidine + 0.241799 L-Isoleucine + 0.00309647 5-Methyltetrahydrofolate + 0.00865322 dCTP + 0.0233957 TTP + 0.00309647 Siroheme + 0.0250106 Bactoprenyl diphosphate + 0.00309647 Fe2+ + 0.00309647 fe3 + 0.00309647 ACP + 0.00309647 2-Demethylmenaquinone 8 + 0.0250106 core oligosaccharide lipid A + 0.00309647 Menaquinone 8 + 0.010648 phosphatidylethanolamine dioctadecanoyl + 0.010648 Phosphatidylglycerol dioctadecanoyl + 0.00309647 Ubiquinone-8 + 0.0250106 Peptidoglycan polymer (n subunits) + 0.010648 Diisoheptadecanoylphosphatidylethanolamine + 0.010648 Dianteisoheptadecanoylphosphatidylethanolamine + 0.010648 Diisoheptadecanoylphosphatidylglycerol + 0.010648 Dianteisoheptadecanoylphosphatidylglycerol + 0.010648 Stearoylcardiolipin (B. subtilis) + 0.010648 Isoheptadecanoylcardiolipin (B. subtilis) + 0.010648 Anteisoheptadecanoylcardiolipin (B. subtilis) + Protein biosynthesis + DNA replication + RNA transcription -> 40 ADP + 39.9969 Phosphate + 0.484616 PPi + 40 H+ + 0.00309647 Dimethylbenzimidazole + 0.00309647 Cobinamide + Biomass + 0.00309647 apo-ACP + 0.0250106 Peptidoglycan polymer (n-1 subunits) in the cytosol. GramNegativeBiomass auto biomass, no gene assigned.
- Undecaprenyl-diphospho-N-acetylmuramoyl--N-acetylglucosamine-L-ala-D-glu-meso-2-6-diaminopimeloyl-D-ala-D-ala + Peptidoglycan polymer (n-1 subunits) <-> Bactoprenyl diphosphate + Peptidoglycan polymer (n subunits) in the cytosol. Peptidoglycan subunit synthesis, encoded by ABU_RS09500.
- Glycerol-3-phosphate + CDP-1,2-dianteisoheptadecanoylglycerol <-> CMP + Dianteisoheptadecanoylphosphatidylglycerophosphate in the cytosol. anteisoheptadecanoyl-CDPdiacylglycerol:sn-glycerol-3-phosphate 3-phosphatidyltransferase (EC 2.7.8.5), encoded by ABU_RS00955 and pgsA.
- H2O + Dianteisoheptadecanoylphosphatidylglycerophosphate -> Phosphate + H+ + Dianteisoheptadecanoylphosphatidylglycerol in the cytosol. anteisoheptadecanoyl-Phosphatidylglycerophosphate phosphohydrolase (EC 3.1.3.27), encoded by ABU_RS00645.
- 2 Dianteisoheptadecanoylphosphatidylglycerol -> Glycerol + Anteisoheptadecanoylcardiolipin (B. subtilis) in the cytosol. anteisoheptadecanoyl-cardiolipin synthase, no gene assigned.
- Glycerol-3-phosphate + fa12coa -> CoA + 1-anteisoheptadecanoyl-sn-glycerol 3-phosphate in the cytosol. anteisoheptadecanoyl-glycerol-3-phosphate O-acyltransferase (EC 2.3.1.15), encoded by plsY and plsX.
- CoA + 2 H+ + 12-methyl-tetra-decanoyl-ACP <-> fa4coa + ACP in the cytosol. 12-methyl-tetra-decanoyl-ACP:[acyl-carrier-protein] transferase (EC 2.3.1.0), encoded by fabD.
- Glycerol-3-phosphate + fa4coa -> CoA + 1-anteisopentadecanoyl-sn-glycerol 3-phosphate in the cytosol. anteisopentadecanoyl-glycerol-3-phosphate O-acyltransferase (EC 2.3.1.15), encoded by plsY and plsX.
- fa4coa + 1-anteisopentadecanoyl-sn-glycerol 3-phosphate -> CoA + H+ + 1,2-dianteisopentadecanoyl-sn-glycerol 3-phosphate in the cytosol. anteisopentadecanoyl-1-acylglycerol-3-phosphate O-acyltransferase (EC 2.3.1.51), encoded by ABU_RS00965 and ABU_RS10595.
- CTP + 1,2-dianteisopentadecanoyl-sn-glycerol 3-phosphate <-> PPi + H+ + CDP-1,2-dianteisopentadecanoylglycerol in the cytosol. anteisopentadecanoyl-phosphatidate cytidylyltransferase (EC 2.7.7.41), encoded by ABU_RS00960 and ABU_RS00805.
- L-Serine + CDP-1,2-dianteisopentadecanoylglycerol -> CMP + 2 H+ + Dianteisopentadecanoylphosphatidylserine in the cytosol. anteisopentadecanoyl-CDPdiacylglycerol-serine O-phosphatidyltransferase (EC 2.7.8.8), encoded by ABU_RS05775.
- 2 H+ + Dianteisopentadecanoylphosphatidylserine <-> CO2 + Dianteisopentadecanoylphosphatidylethanolamine in the cytosol. anteisopentadecanoyl-phosphatidylserine decarboxylase (EC 4.1.1.65), encoded by ABU_RS10930.
- Glycerol-3-phosphate + CDP-1,2-dianteisopentadecanoylglycerol <-> CMP + Dianteisopentadecanoylphosphatidylglycerophosphate in the cytosol. anteisopentadecanoyl-CDPdiacylglycerol:sn-glycerol-3-phosphate 3-phosphatidyltransferase (EC 2.7.8.5), encoded by ABU_RS00955 and pgsA.
- H2O + Dianteisopentadecanoylphosphatidylglycerophosphate -> Phosphate + H+ + Dianteisopentadecanoylphosphatidylglycerol in the cytosol. anteisopentadecanoyl-Phosphatidylglycerophosphate phosphohydrolase (EC 3.1.3.27), encoded by ABU_RS00645.
- ATP + 1,2-Dianteisopentadecanoyl-sn-glycerol <-> ADP + 1,2-dianteisopentadecanoyl-sn-glycerol 3-phosphate in the cytosol. anteisopentadecanoyl-Diacylglycerol kinase (EC 2.7.1.107), encoded by ABU_RS09095.
- CoA + 2 H+ + 12-methyl-tridecanoyl-ACP <-> fa1coa + ACP in the cytosol. 12-methyl-tridecanoyl-ACP:[acyl-carrier-protein] transferase (EC 2.3.1.0), encoded by fabD.
- fa1coa + 1-isotetradecanoyl-sn-glycerol 3-phosphate -> CoA + H+ + 1,2-diisotetradecanoyl-sn-glycerol 3-phosphate in the cytosol. isotetradecanoyl-1-acylglycerol-3-phosphate O-acyltransferase (EC 2.3.1.51), encoded by ABU_RS00965 and ABU_RS10595.
- CTP + 1,2-diisotetradecanoyl-sn-glycerol 3-phosphate <-> PPi + H+ + CDP-1,2-diisotetradecanoylglycerol in the cytosol. isotetradecanoyl-phosphatidate cytidylyltransferase (EC 2.7.7.41), encoded by ABU_RS00805 and ABU_RS00960.
- L-Serine + CDP-1,2-diisotetradecanoylglycerol -> CMP + 2 H+ + Diisotetradecanoylphosphatidylserine in the cytosol. isotetradecanoyl-CDPdiacylglycerol-serine O-phosphatidyltransferase (EC 2.7.8.8), encoded by ABU_RS05775.
- 2 H+ + Diisotetradecanoylphosphatidylserine <-> CO2 + Diisotetradecanoylphosphatidylethanolamine in the cytosol. isotetradecanoyl-phosphatidylserine decarboxylase (EC 4.1.1.65), encoded by ABU_RS10930.
- Glycerol-3-phosphate + CDP-1,2-diisotetradecanoylglycerol <-> CMP + Diisotetradecanoylphosphatidylglycerophosphate in the cytosol. isotetradecanoyl-CDPdiacylglycerol:sn-glycerol-3-phosphate 3-phosphatidyltransferase (EC 2.7.8.5), encoded by ABU_RS00955 and pgsA.
- H2O + Diisotetradecanoylphosphatidylglycerophosphate -> Phosphate + H+ + Diisotetradecanoylphosphatidylglycerol in the cytosol. isotetradecanoyl-Phosphatidylglycerophosphate phosphohydrolase (EC 3.1.3.27), encoded by ABU_RS00645.
- ATP + 1,2-Diisotetradecanoyl-sn-glycerol <-> ADP + 1,2-diisotetradecanoyl-sn-glycerol 3-phosphate in the cytosol. isotetradecanoyl-Diacylglycerol kinase (EC 2.7.1.107), encoded by ABU_RS09095.
- Glycerol-3-phosphate + fa1coa -> CoA + 1-isotetradecanoyl-sn-glycerol 3-phosphate in the cytosol. isotetradecanoyl-glycerol-3-phosphate O-acyltransferase (EC 2.3.1.15), encoded by plsY and plsX.
- CoA + 2 H+ + 15-methyl-hexa-decanoyl-ACP <-> fa11coa + ACP in the cytosol. 15-methyl-hexa-decanoyl-ACP:[acyl-carrier-protein] transferase (EC 2.3.1.0), encoded by fabD.
- Glycerol-3-phosphate + fa11coa -> CoA + 1-isoheptadecanoyl-sn-glycerol 3-phosphate in the cytosol. isoheptadecanoyl-glycerol-3-phosphate O-acyltransferase (EC 2.3.1.15), encoded by plsY and plsX.
- fa11coa + 1-isoheptadecanoyl-sn-glycerol 3-phosphate -> CoA + H+ + 1,2-diisoheptadecanoyl-sn-glycerol 3-phosphate in the cytosol. isoheptadecanoyl-1-acylglycerol-3-phosphate O-acyltransferase (EC 2.3.1.51), encoded by ABU_RS00965 and ABU_RS10595.
- ATP + 1,2-Diisoheptadecanoyl-sn-glycerol <-> ADP + 1,2-diisoheptadecanoyl-sn-glycerol 3-phosphate in the cytosol. isoheptadecanoyl-Diacylglycerol kinase (EC 2.7.1.107), encoded by ABU_RS09095.
- CTP + 1,2-diisoheptadecanoyl-sn-glycerol 3-phosphate <-> PPi + H+ + CDP-1,2-diisoheptadecanoylglycerol in the cytosol. isoheptadecanoyl-phosphatidate cytidylyltransferase (EC 2.7.7.41), encoded by ABU_RS00805 and ABU_RS00960.
- L-Serine + CDP-1,2-diisoheptadecanoylglycerol -> CMP + 2 H+ + Diisoheptadecanoylphosphatidylserine in the cytosol. isoheptadecanoyl-CDPdiacylglycerol-serine O-phosphatidyltransferase (EC 2.7.8.8), encoded by ABU_RS05775.
- 2 H+ + Diisoheptadecanoylphosphatidylserine <-> CO2 + Diisoheptadecanoylphosphatidylethanolamine in the cytosol. isoheptadecanoyl-phosphatidylserine decarboxylase (EC 4.1.1.65), encoded by ABU_RS10930.
- Glycerol-3-phosphate + CDP-1,2-diisoheptadecanoylglycerol <-> CMP + Diisoheptadecanoylphosphatidylglycerophosphate in the cytosol. isoheptadecanoyl-CDPdiacylglycerol:sn-glycerol-3-phosphate 3-phosphatidyltransferase (EC 2.7.8.5), encoded by ABU_RS00955 and pgsA.
- H2O + Diisoheptadecanoylphosphatidylglycerophosphate -> Phosphate + H+ + Diisoheptadecanoylphosphatidylglycerol in the cytosol. isoheptadecanoyl-Phosphatidylglycerophosphate phosphohydrolase (EC 3.1.3.27), encoded by ABU_RS00645.
- 2 Diisoheptadecanoylphosphatidylglycerol -> Glycerol + Isoheptadecanoylcardiolipin (B. subtilis) in the cytosol. isoheptadecanoyl-cardiolipin synthase, no gene assigned.
- CoA + 2 H+ + 14-methyl-pentadecanoyl-ACP <-> fa6coa + ACP in the cytosol. 14-methyl-pentadecanoyl-ACP:[acyl-carrier-protein] transferase (EC 2.3.1.0), encoded by fabD.
- fa6coa + 1-isohexadecanoyl-sn-glycerol 3-phosphate -> CoA + H+ + 1,2-diisohexadecanoyl-sn-glycerol 3-phosphate in the cytosol. isohexadecanoyl-1-acylglycerol-3-phosphate O-acyltransferase (EC 2.3.1.51), encoded by ABU_RS00965 and ABU_RS10595.
- CTP + 1,2-diisohexadecanoyl-sn-glycerol 3-phosphate <-> PPi + H+ + CDP-1,2-diisohexadecanoylglycerol in the cytosol. isohexadecanoyl-phosphatidate cytidylyltransferase (EC 2.7.7.41), encoded by ABU_RS00960 and ABU_RS00805.
- L-Serine + CDP-1,2-diisohexadecanoylglycerol -> CMP + 2 H+ + Diisohexadecanoylphosphatidylserine in the cytosol. isohexadecanoyl-CDPdiacylglycerol-serine O-phosphatidyltransferase (EC 2.7.8.8), encoded by ABU_RS05775.
- 2 H+ + Diisohexadecanoylphosphatidylserine <-> CO2 + Diisohexadecanoylphosphatidylethanolamine in the cytosol. isohexadecanoyl-phosphatidylserine decarboxylase (EC 4.1.1.65), encoded by ABU_RS10930.
- Glycerol-3-phosphate + CDP-1,2-diisohexadecanoylglycerol <-> CMP + Diisohexadecanoylphosphatidylglycerophosphate in the cytosol. isohexadecanoyl-CDPdiacylglycerol:sn-glycerol-3-phosphate 3-phosphatidyltransferase (EC 2.7.8.5), encoded by ABU_RS00955 and pgsA.
- H2O + Diisohexadecanoylphosphatidylglycerophosphate -> Phosphate + H+ + Diisohexadecanoylphosphatidylglycerol in the cytosol. isohexadecanoyl-Phosphatidylglycerophosphate phosphohydrolase (EC 3.1.3.27), encoded by ABU_RS00645.
- ATP + 1,2-Diisohexadecanoyl-sn-glycerol <-> ADP + 1,2-diisohexadecanoyl-sn-glycerol 3-phosphate in the cytosol. isohexadecanoyl-Diacylglycerol kinase (EC 2.7.1.107), encoded by ABU_RS09095.
- Glycerol-3-phosphate + fa6coa -> CoA + 1-isohexadecanoyl-sn-glycerol 3-phosphate in the cytosol. isohexadecanoyl-glycerol-3-phosphate O-acyltransferase (EC 2.3.1.15), encoded by plsY and plsX.
- Isovaleryl-CoA + ACP <-> CoA + H+ + isovaleryl-ACP in the cytosol. 3-methylbutanoyl-CoA:[acyl-carrier-protein] transferase (EC 2.3.1.0), encoded by fabD.
- Malonyl-acyl-carrierprotein- + isovaleryl-ACP -> CO2 + ACP + 5-methyl-3-oxo-hexanoyl-ACP in the cytosol. 3-methylbutanoyl-ACP:malonyl-[acyl-carrier-protein] C-acyltransferase (decarboxylating) (EC 2.3.1.0), encoded by ABU_RS10265 and ABU_RS01475.
- NADPH + H+ + 5-methyl-3-oxo-hexanoyl-ACP <-> NADP + 5-methyl-3-hydroxy-hexanoyl-ACP in the cytosol. 5-methyl-3-oxo-hexanoyl-ACP:NADP+ oxidoreductase (EC 1.1.1.0), encoded by ABU_RS04370 and fabG.
- 5-methyl-3-hydroxy-hexanoyl-ACP -> H2O + 5-methyl-trans-hex-2-enoyl-ACP in the cytosol. 5-methyl-3-hydroxy-hexanoyl-ACP hydro-lyase (EC 4.2.1.0), no gene assigned.
- NADH + H+ + 5-methyl-trans-hex-2-enoyl-ACP -> NAD + 5-methyl-hexanoyl-ACP in the cytosol. 5-methyl-trans-hex-2-enoyl-ACP:NAD+ oxidoreductase (A-specific) (EC 1.3.1.0), encoded by fabI.
- Malonyl-acyl-carrierprotein- + 5-methyl-hexanoyl-ACP -> CO2 + ACP + 7-methyl-3-oxo-octanoyl-ACP in the cytosol. 5-methyl-hexanoyl-ACP:malonyl-[acyl-carrier-protein] C-acyltransferase (decarboxylating) (EC 2.3.1.0), encoded by ABU_RS10265 and ABU_RS01475.
- NADPH + H+ + 7-methyl-3-oxo-octanoyl-ACP <-> NADP + 7-methyl-3-hydroxy-octanoyl-ACP in the cytosol. 7-methyl-3-oxo-octanoyl-ACP:NADP+ oxidoreductase (EC 1.1.1.0), encoded by ABU_RS04370 and fabG.
- 7-methyl-3-hydroxy-octanoyl-ACP -> H2O + 7-methyl-trans-oct-2-enoyl-ACP in the cytosol. 7-methyl-3-hydroxy-octanoyl-ACP hydro-lyase (EC 4.2.1.0), no gene assigned.
- NADH + H+ + 7-methyl-trans-oct-2-enoyl-ACP -> NAD + 7-methyl-octanoyl-ACP in the cytosol. 7-methyl-trans-oct-2-enoyl-ACP:NAD+ oxidoreductase (A-specific) (EC 1.3.1.0), encoded by fabI.
- Malonyl-acyl-carrierprotein- + 7-methyl-octanoyl-ACP -> CO2 + ACP + 9-methyl-3-oxo-decanoyl-ACP in the cytosol. 7-methyl-octanoyl-ACP:malonyl-[acyl-carrier-protein] C-acyltransferase (decarboxylating) (EC 2.3.1.0), encoded by ABU_RS10265 and ABU_RS01475.
- NADPH + H+ + 9-methyl-3-oxo-decanoyl-ACP <-> NADP + 9-methyl-3-hydroxy-decanoyl-ACP in the cytosol. 9-methyl-3-oxo-decanoyl-ACP:NADP+ oxidoreductase (EC 1.1.1.0), encoded by ABU_RS04370 and fabG.
- 9-methyl-3-hydroxy-decanoyl-ACP -> H2O + 9-methyl-trans-dec-2-enoyl-ACP in the cytosol. 9-methyl-3-hydroxy-decanoyl-ACP hydro-lyase (EC 4.2.1.0), no gene assigned.
- NADH + H+ + 9-methyl-trans-dec-2-enoyl-ACP -> NAD + 9-methyl-decanoyl-ACP in the cytosol. 9-methyl-trans-dec-2-enoyl-ACP:NAD+ oxidoreductase (A-specific) (EC 1.3.1.0), encoded by fabI.
- Malonyl-acyl-carrierprotein- + 9-methyl-decanoyl-ACP -> CO2 + ACP + 11-methyl-3-oxo-dodecanoyl-ACP in the cytosol. 9-methyl-decanoyl-ACP:malonyl-[acyl-carrier-protein] C-acyltransferase (decarboxylating) (EC 2.3.1.0), encoded by ABU_RS10265 and ABU_RS01475.
- NADPH + H+ + 11-methyl-3-oxo-dodecanoyl-ACP <-> NADP + 11-methyl-3-hydroxy-dodecanoyl-ACP in the cytosol. 11-methyl-3-oxo-dodecanoyl-ACP:NADP+ oxidoreductase (EC 1.1.1.0), encoded by ABU_RS04370 and fabG.
- 11-methyl-3-hydroxy-dodecanoyl-ACP -> H2O + 11-methyl-trans-dodec-2-enoyl-ACP in the cytosol. 11-methyl-3-hydroxy-dodecanoyl-ACP hydro-lyase (EC 4.2.1.0), no gene assigned.
- NADH + H+ + 11-methyl-trans-dodec-2-enoyl-ACP -> NAD + 11-methyl-dodecanoyl-ACP in the cytosol. 11-methyl-trans-dodec-2-enoyl-ACP:NAD+ oxidoreductase (A-specific) (EC 1.3.1.0), encoded by fabI.
- Malonyl-acyl-carrierprotein- + 11-methyl-dodecanoyl-ACP -> CO2 + ACP + 13-methyl-3-oxo-tetra-decanoyl-ACP in the cytosol. 11-methyl-dodecanoyl-ACP:malonyl-[acyl-carrier-protein] C-acyltransferase (decarboxylating) (EC 2.3.1.0), encoded by ABU_RS10265 and ABU_RS01475.
- NADPH + H+ + 13-methyl-3-oxo-tetra-decanoyl-ACP <-> NADP + 13-methyl-3-hydroxy-tetra-decanoyl-ACP in the cytosol. 13-methyl-3-oxo-tetra-decanoyl-ACP:NADP+ oxidoreductase (EC 1.1.1.0), encoded by ABU_RS04370 and fabG.
- 13-methyl-3-hydroxy-tetra-decanoyl-ACP -> H2O + 13-methyl-trans-tetra-dec-2-enoyl-ACP in the cytosol. 13-methyl-3-hydroxy-tetra-decanoyl-ACP hydro-lyase (EC 4.2.1.0), no gene assigned.
- NADH + H+ + 13-methyl-trans-tetra-dec-2-enoyl-ACP -> NAD + 13-methyl-tetra-decanoyl-ACP in the cytosol. 13-methyl-trans-tetra-dec-2-enoyl-ACP:NAD+ oxidoreductase (A-specific) (EC 1.3.1.0), encoded by fabI.
- Malonyl-acyl-carrierprotein- + 13-methyl-tetra-decanoyl-ACP -> CO2 + ACP + 15-methyl-3-oxo-hexa-decanoyl-ACP in the cytosol. 13-methyl-tetra-decanoyl-ACP:malonyl-[acyl-carrier-protein] C-acyltransferase (decarboxylating) (EC 2.3.1.0), encoded by ABU_RS10265 and ABU_RS01475.
- NADPH + H+ + 15-methyl-3-oxo-hexa-decanoyl-ACP <-> NADP + 15-methyl-3-hydroxy-hexa-decanoyl-ACP in the cytosol. 15-methyl-3-oxo-hexa-decanoyl-ACP:NADP+ oxidoreductase (EC 1.1.1.0), encoded by ABU_RS04370 and fabG.
- 15-methyl-3-hydroxy-hexa-decanoyl-ACP -> H2O + 15-methyl-trans-hexa-dec-2-enoyl-ACP in the cytosol. 15-methyl-3-hydroxy-hexa-decanoyl-ACP hydro-lyase (EC 4.2.1.0), no gene assigned.
- NADH + H+ + 15-methyl-trans-hexa-dec-2-enoyl-ACP -> NAD + 15-methyl-hexa-decanoyl-ACP in the cytosol. 15-methyl-trans-hexa-dec-2-enoyl-ACP:NAD+ oxidoreductase (A-specific) (EC 1.3.1.0), encoded by fabI.
- NADPH + H+ + 4-methyl-3-oxo-pentanoyl-ACP <-> NADP + 4-methyl-3-hydroxy-pentanoyl-ACP in the cytosol. 4-methyl-3-oxo-pentanoyl-ACP:NADP+ oxidoreductase (EC 1.1.1.0), encoded by ABU_RS04370 and fabG.
- NADPH + H+ + 4-methyl-3-oxo-hexanoyl-ACP <-> NADP + 4-methyl-3-hydroxy-hexanoyl-ACP in the cytosol. 4-methyl-3-oxo-hexanoyl-ACP:NADP+ oxidoreductase (EC 1.1.1.0), encoded by ABU_RS04370 and fabG.
- 4-methyl-3-hydroxy-hexanoyl-ACP -> H2O + 4-methyl-trans-hex-2-enoyl-ACP in the cytosol. 4-methyl-3-hydroxy-hexanoyl-ACP hydro-lyase (EC 4.2.1.0), no gene assigned.
- NADH + H+ + 4-methyl-trans-hex-2-enoyl-ACP -> NAD + 4-methyl-hexanoyl-ACP in the cytosol. 4-methyl-trans-hex-2-enoyl-ACP:NAD+ oxidoreductase (A-specific) (EC 1.3.1.0), encoded by fabI.
- Malonyl-acyl-carrierprotein- + 4-methyl-hexanoyl-ACP -> CO2 + ACP + 6-methyl-3-oxo-octanoyl-ACP in the cytosol. 4-methyl-hexanoyl-ACP:malonyl-[acyl-carrier-protein] C-acyltransferase (decarboxylating) (EC 2.3.1.0), encoded by ABU_RS10265 and ABU_RS01475.
- NADPH + H+ + 6-methyl-3-oxo-octanoyl-ACP <-> NADP + 6-methyl-3-hydroxy-octanoyl-ACP in the cytosol. 6-methyl-3-oxo-octanoyl-ACP:NADP+ oxidoreductase (EC 1.1.1.0), encoded by ABU_RS04370 and fabG.